Cardiolipin Biosynthesis CL(i-12:0/14:0/19:0/a-21:0) (SMP0231021)

Organism: Homo sapiens
Category: Metabolite Pathway / Metabolic

Description
Cardiolipin (CL) is an important component of the inner mitochondrial membrane where it constitutes about 20% of the total lipid composition. It is essential for the optimal function of numerous enzymes that are involved in mitochondrial energy metabolism (Wikipedia). Cardiolipin biosynthesis occurs mainly in the mitochondria, but there also exists an alternative synthesis route for CDP-diacylglycerol that takes place in the endoplasmic reticulum. This second route may supplement this pathway. All membrane-localized enzymes are coloured dark green in the image. First, dihydroxyacetone phosphate (or glycerone phosphate) from glycolysis is used by the cytosolic enzyme glycerol-3-phosphate dehydrogenase [NAD(+)] to synthesize sn-glycerol 3-phosphate. Second, the mitochondrial outer membrane enzyme glycerol-3-phosphate acyltransferase esterifies an acyl-group to the sn-1 position of sn-glycerol 3-phosphate to form 1-acyl-sn-glycerol 3-phosphate (lysophosphatidic acid or LPA). Third, the enzyme 1-acyl-sn-glycerol-3-phosphate acyltransferase converts LPA into phosphatidic acid (PA or 1,2-diacyl-sn-glycerol 3-phosphate) by esterifying an acyl-group to the sn-2 position of the glycerol backbone. PA is then transferred to the inner mitochondrial membrane to continue cardiolipin synthesis. Fourth, magnesium-dependent phosphatidate cytidylyltransferase catalyzes the conversion of PA into CDP-diacylglycerol. Fifth, CDP-diacylglycerol--glycerol-3-phosphate 3-phosphatidyltransferase synthesizes phosphatidylglycerophosphate (PGP). Sixth, phosphatidylglycerophosphatase and protein-tyrosine phosphatase dephosphorylates PGP to form phosphatidylglycerol (PG). Last, cardiolipin synthase catalyzes the synthesis of cardiolipin by transferring a phosphatidyl group from a second CDP-diacylglycerol to PG. It requires a divalent metal cation cofactor.

Reactions among these elements
1. Dihydroxyacetone phosphate + NADH => Glycerol 3-phosphate + NAD; catalyst: Glycerol-3-phosphate dehydrogenase [NAD(+)], cytoplasmic (GPD1)
2. Isododecanoyl-CoA + Glycerol 3-phosphate => Coenzyme A + LysoPA(i-12:0/0:0); catalyst: Glycerol-3-phosphate acyltransferase (GPAM)

Proteins
Glycerol-3-phosphate dehydrogenase [NAD(+)], cytoplasmic (GPD1, P21695); 1-Acyl-sn-glycerol-3-phosphate acyltransferase epsilon (AGPAT5, Q9NUQ2); Phosphatidate cytidylyltransferase 2 (CDS2, O95674); CDP-diacylglycerol--glycerol-3-phosphate 3-phosphatidyltransferase, mitochondrial (PGS1, Q32NB8); Phosphatidylglycerophosphatase and protein-tyrosine phosphatase 1 (PTPMT1, Q8WUK0); Cardiolipin synthase (CRLS1, Q9UJA2); Glycerol-3-phosphate acyltransferase

Genes in the diagram
GPAM

Metabolites
Coenzyme A; Cytidine monophosphate; Cytidine triphosphate; Dihydroxyacetone phosphate; Glycerol 3-phosphate; Hydrogen Ion; Isododecanoyl-CoA; LysoPA(i-12:0/0:0); NAD; NADH; PG(16:0/16:0); Phosphate; Pyrophosphate; Tetradecanoyl-CoA ; Water

References
PMID 16678169, PMID 21173190, PMID 22409430, PMID 16460752, PMID 24549054, PMID 7772607, PMID 14702039, PMID 17974005